One subsystem of AGORA2 Escherichia coli H120, a genome-scale metabolic model of Escherichia coli H120, version 2.01: 3 reactions and 2 genes.

- Coenzyme A + 3-Oxoadipyl-CoA -> Acetyl-CoA + Succinyl-CoA in the cytosol. 3-oxoadipyl-CoA thiolase (EC 2.3.1.174), no gene assigned.
- cis-1,2-dihydroxycyclohexa-3,5-diene-1-carboxylate + Nicotinamide adenine dinucleotide -> Catechol + Carbon dioxide + proton + Nicotinamide adenine dinucleotide - reduced in the cytosol. 1,2-dihydrodihydroxybenzoate dehydrogenase (EC 1.3.1.25), encoded by WP_000347654.1.
- Benzoylformate + proton <-> Benzaldehyde + Carbon dioxide in the cytosol. benzoylformate carboxy-lyase, encoded by EREG_RS21610.

Genes: WP_000347654.1, EREG_RS21610

Subsystem: Benzoate degradation